glycine biosynthesis II in uncultured Butyricicoccus sp.
Subsystem of 1193532.0 (lanl/friendlyNets), a genome-scale metabolic model of uncultured Butyricicoccus sp.. It holds 3 reactions.
The model file names no subsystems; reactions are grouped by the subsystem or pathway that their identifiers have in BiGG, VMH, KEGG or MetaCyc, so a group may be only a fragment of its pathway.

- DIHYDROLIPOYL-GCVH + NAD → PROTEIN-LIPOYLLYSINE + NADH + H+ in the cytosol. RXN-8629 (EC 1.8.1.4), no gene assigned.
- Glycine + H+ + PROTEIN-LIPOYLLYSINE → CO2 + AMINOMETHYLDIHYDROLIPOYL-GCVH in the cytosol. glycine:H-protein-lipoyllysine oxidoreductase (decarboxylating, acceptor-amino-methylating) (EC 1.4.4.2), no gene assigned.
- AMINOMETHYLDIHYDROLIPOYL-GCVH + Tetrahydrofolate → NH3 + 5-10-Methylenetetrahydrofolate + DIHYDROLIPOYL-GCVH in the cytosol. [protein]-8-S-aminomethyldihydrolipoyllysine:tetrahydrofolate aminomethyltransferase (ammonia-forming) (EC 2.1.2.10), no gene assigned.